One subsystem of KBase model GCF_000266905.1, a genome-scale metabolic model of Mycolicibacterium chubuense NBB4: 50 reactions and 61 genes.
The model file names no subsystems; reactions are grouped by the subsystem or pathway that their identifiers have in BiGG, VMH, KEGG or MetaCyc, so a group may be only a fragment of its pathway.

1. ATP:AMP phosphotransferase, EC 2.7.4.3
   ATP + AMP + H+ <=> 2 ADP  (cytosol)
   Genes: MYCCH_RS26130 and MYCCH_RS04785

2. 1-(5-Phospho-D-ribosyl)-5-amino-4-imidazolecarboxylate carboxy-lyase, EC 4.1.1.21
   H+ + 5'-Phosphoribosyl-4-carboxy-5-aminoimidazole => CO2 + AIR  (cytosol)
   Genes: (MYCCH_RS06470 and MYCCH_RS06475) or MYCCH_RS06470 or MYCCH_RS06475

3. 2-(Formamido)-N1-(5-phosphoribosyl)acetamidine cyclo-ligase (ADP-forming), EC 6.3.3.1
   ATP + 5'-Phosphoribosylformylglycinamidine <=> ADP + Phosphate + H+ + AIR  (cytosol)
   Genes: MYCCH_RS21935

4. rxn04457
   5-Hydroxy-2-oxo-4-ureido-2,5-dihydro-1H-imidazole-5-carboxylate => CO2 + (R)-Allantoin  (cytosol)

5. Adenosine ribohydrolase, EC 3.2.2.1, 3.2.2.7, 3.2.2.8
   H2O + Adenosine <=> D-Ribose + Adenine  (cytosol)
   Genes: MYCCH_RS05540

6. Xanthosine ribohydrolase, EC 3.2.2.1, 3.2.2.8
   H2O + Xanthosine <=> D-Ribose + XAN  (cytosol)
   Genes: MYCCH_RS05540

7. Inosine ribohydrolase, EC 3.2.2.1, 3.2.2.2, 3.2.2.8
   H2O + Inosine <=> D-Ribose + HYXN  (cytosol)
   Genes: MYCCH_RS05540

8. Guanosine ribohydrolase, EC 3.2.2.1, 3.2.2.8
   H2O + Guanosine <=> D-Ribose + Guanine  (cytosol)
   Genes: MYCCH_RS05540

9. guanosine:phosphate alpha-D-ribosyltransferase, EC 2.4.2.1, 2.4.2.15
   Phosphate + Guanosine <=> Guanine + Ribose 1-phosphate  (cytosol)
   Genes: MYCCH_RS05975

10. GMP:diphosphate 5-phospho-alpha-D-ribosyltransferase, EC 2.4.2.22, 2.4.2.7, 2.4.2.8
   PRPP + Guanine => PPi + H+ + GMP  (cytosol)
   Genes: MYCCH_RS23160

11. ATP:GMP phosphotransferase, EC 2.7.4.8
   ATP + H+ + GMP <=> ADP + GDP  (cytosol)
   Genes: MYCCH_RS11755

12. Deoxyguanosine:orthophosphate ribosyltransferase, EC 2.4.2.1, 2.4.2.4
   Phosphate + Deoxyguanosine <=> Guanine + deoxyribose-1-phosphate  (cytosol)
   Genes: MYCCH_RS05975

13. Deoxyadenosine:orthophosphate ribosyltransferase, EC 2.4.2.1
   Phosphate + Deoxyadenosine <=> Adenine + deoxyribose-1-phosphate  (cytosol)
   Genes: MYCCH_RS05975

14. AMP:diphosphate phospho-D-ribosyltransferase, EC 2.4.2.7, 2.4.2.8
   PRPP + Adenine => PPi + AMP + H+  (cytosol)
   Genes: MYCCH_RS11320

15. Adenosine:phosphate alpha-D-ribosyltransferase, EC 2.4.2.1
   Phosphate + Adenosine <=> Adenine + Ribose 1-phosphate  (cytosol)
   Genes: MYCCH_RS05975

16. inosine:phosphate alpha-D-ribosyltransferase, EC 2.4.2.1, 2.4.2.15
   Phosphate + Inosine <=> HYXN + Ribose 1-phosphate  (cytosol)
   Genes: MYCCH_RS05975

17. IMP:diphosphate phospho-D-ribosyltransferase, EC 2.4.2.8
   PRPP + HYXN => PPi + H+ + IMP  (cytosol)
   Genes: MYCCH_RS23160

18. IMP:L-aspartate ligase (GDP-forming), EC 6.3.4.4
   GTP + L-Aspartate + IMP => Phosphate + GDP + 2 H+ + Adenylosuccinate  (cytosol)
   Genes: MYCCH_RS02170

19. N6-(1,2-dicarboxyethyl)AMP AMP-lyase (fumarate-forming), EC 4.3.2.2
   Adenylosuccinate <=> AMP + Fumarate  (cytosol)
   Genes: MYCCH_RS22070 and MYCCH_RS29015

20. 1-(5'-Phosphoribosyl)-5-amino-4-(N-succinocarboxamide)-imidazole AMP-lyase, EC 4.3.2.2
   SAICAR <=> H+ + Fumarate + AICAR  (cytosol)
   Genes: MYCCH_RS22070 and MYCCH_RS29015

21. 10-Formyltetrahydrofolate:5'-phosphoribosyl-5-amino-4-imidazolecarboxamide formyltransferase, EC 2.1.2.3
   10-Formyltetrahydrofolate + AICAR <=> Tetrahydrofolate + FAICAR  (cytosol)
   Genes: MYCCH_RS20810

22. 10-Formyltetrahydrofolate:5'-phosphoribosylglycinamide formyltransferase, EC 2.1.2.2
   10-Formyltetrahydrofolate + GAR <=> H+ + Tetrahydrofolate + N-Formyl-GAR  (cytosol)
   Genes: MYCCH_RS08940 and MYCCH_RS20815

23. 5'-Phosphoribosylformylglycinamide:L-glutamine amido-ligase (ADP-forming), EC 6.3.5.3
   H2O + ATP + L-Glutamine + N-Formyl-GAR => ADP + Phosphate + L-Glutamate + H+ + 5'-Phosphoribosylformylglycinamidine  (cytosol)
   Genes: MYCCH_RS21970 and MYCCH_RS22005 and MYCCH_RS22000

24. IMP 1,2-hydrolase (decyclizing), EC 2.1.2.3, 3.5.4.10
   H2O + IMP <=> FAICAR  (cytosol)
   Genes: MYCCH_RS20810

25. IMP:NAD+ oxidoreductase, EC 1.1.1.205
   H2O + NAD + IMP <=> NADH + H+ + XMP  (cytosol)
   Genes: MYCCH_RS05470 and MYCCH_RS13645 and MYCCH_RS05475

26. Xanthosine-5'-phosphate:ammonia ligase (AMP-forming), EC 6.3.4.1, 6.3.5.2
   ATP + NH3 + XMP => PPi + AMP + 3 H+ + GMP  (cytosol)

27. Deoxyinosine:orthophosphate ribosyltransferase, EC 2.4.2.1, 2.4.2.4
   Phosphate + Deoxyinosine <=> HYXN + deoxyribose-1-phosphate  (cytosol)
   Genes: MYCCH_RS05975

28. Xanthosine:orthophosphate ribosyltransferase, EC 2.4.2.-, 2.4.2.1
   Phosphate + Xanthosine <=> XAN + Ribose 1-phosphate  (cytosol)
   Genes: MYCCH_RS05975

29. XMP:pyrophosphate phosphoribosyltransferase, EC 2.4.2.22, 2.4.2.8
   PRPP + XAN => PPi + H+ + XMP  (cytosol)
   Genes: MYCCH_RS23160

30. 5-phosphoribosylamine:diphosphate phospho-alpha-D-ribosyltransferase (glutamate-amidating), EC 2.4.2.14
   H2O + L-Glutamine + PRPP => PPi + L-Glutamate + H+ + 5-Phosphoribosylamine  (cytosol)
   Genes: MYCCH_RS21945

31. 5-Phospho-D-ribosylamine:glycine ligase (ADP-forming), EC 6.3.4.13
   ATP + Glycine + 5-Phosphoribosylamine => ADP + Phosphate + H+ + GAR  (cytosol)
   Genes: MYCCH_RS22095

32. ATP:GDP phosphotransferase, EC 2.7.4.6
   ATP + GDP <=> ADP + GTP  (cytosol)
   Genes: MYCCH_RS16835

33. ATP:(d)GMP phosphotransferase, EC 2.7.4.12, 2.7.4.8
   ATP + H+ + dGMP <=> ADP + dGDP  (cytosol)
   Genes: MYCCH_RS11755

34. ATP:dGDP phosphotransferase, EC 2.7.4.6
   ATP + dGDP <=> ADP + dGTP  (cytosol)
   Genes: MYCCH_RS16835

35. dGTP triphosphohydrolase, EC 3.1.5.1
   H2O + dGTP <=> Deoxyguanosine + Triphosphate  (cytosol)
   Genes: MYCCH_RS16350

36. 1-(5-Phosphoribosyl)-5-amino-4-carboxyimidazole:L-aspartate ligase (ADP-forming), EC 6.3.2.6
   ATP + L-Aspartate + 5'-Phosphoribosyl-4-carboxy-5-aminoimidazole => ADP + Phosphate + H+ + SAICAR  (cytosol)
   Genes: MYCCH_RS22045

37. ATP:IDP phosphotransferase, EC 2.7.4.6
   ATP + IDP <=> ADP + ITP  (cytosol)
   Genes: MYCCH_RS16835

38. ADPribose ribophosphohydrolase, EC 3.6.1.-, 3.6.1.13, 3.6.1.21
   H2O + ADPribose => AMP + 2 H+ + ribose-5-phosphate  (cytosol)
   Genes: MYCCH_RS12945 and MYCCH_RS19250

39. 2'-Deoxyadenosine 5'-diphosphate:oxidized-thioredoxin 2'-oxidoreductase, EC 1.17.4.1
   ADP + trdrd => H2O + dADP + trdox  (cytosol)
   Genes: MYCCH_RS08715 and MYCCH_RS08710 and MYCCH_RS08775

40. ATP:dAMP phosphotransferase, EC 2.7.4.11, 2.7.4.3
   ATP + H+ + dAMP <=> ADP + dADP  (cytosol)
   Genes: MYCCH_RS26130 and MYCCH_RS04785

41. ATP:dADP phosphotransferase, EC 2.7.4.6
   ATP + dADP <=> ADP + dATP  (cytosol)
   Genes: MYCCH_RS16835

42. ATP:sulfate adenylyltransferase, EC 2.7.7.4
   ATP + Sulfate <=> PPi + APS  (cytosol)
   Genes: MYCCH_RS18710 or MYCCH_RS18705

43. ATP:adenylylsulfate 3'-phosphotransferase, EC 2.7.1.25
   ATP + APS <=> ADP + 3-phosphoadenylylsulfate + H+  (cytosol)
   Genes: MYCCH_RS18705

44. ATP:GTP 3'-diphosphotransferase, EC 2.7.6.5
   ATP + GTP <=> AMP + 2 H+ + Guanosine 5'-triphosphate,3'-diphosphate  (cytosol)
   Genes: MYCCH_RS11325

45. ATP diphosphate-lyase (cyclizing; 3',5'-cyclic-AMP-forming), EC 4.6.1.1
   ATP => PPi + H+ + cAMP  (cytosol)
   Genes: (MYCCH_RS13095 and MYCCH_RS08755 and MYCCH_RS13810 and MYCCH_RS14385 and MYCCH_RS18180 and MYCCH_RS16240 and MYCCH_RS03875 and MYCCH_RS18875 and MYCCH_RS21735 and MYCCH_RS16235 and MYCCH_RS23625 and MYCCH_RS07590 and MYCCH_RS19700 and MYCCH_RS17060 and MYCCH_RS12535 and MYCCH_RS11460 and MYCCH_RS23260 and MYCCH_RS18400) or (MYCCH_RS13095 and MYCCH_RS08755 and MYCCH_RS03875 and MYCCH_RS18180 and MYCCH_RS14385 and MYCCH_RS16240 and MYCCH_RS13810 and MYCCH_RS21735 and MYCCH_RS07590 and MYCCH_RS16235 and MYCCH_RS23625 and MYCCH_RS18875 and MYCCH_RS19700 and MYCCH_RS12535 and MYCCH_RS18400 and MYCCH_RS11460 and MYCCH_RS23260 and MYCCH_RS17060)

46. Urea amidohydrolase, EC 3.5.1.5
   H2O + 2 H+ + Urea => CO2 + 2 NH3  (cytosol)
   Genes: (MYCCH_RS13675 and MYCCH_RS13680 and MYCCH_RS13685) or (MYCCH_RS13695 and MYCCH_RS13700 and MYCCH_RS13690)

47. ATP:adenosine 5'-phosphotransferase, EC 2.7.1.20, 2.7.1.74
   ATP + Adenosine <=> ADP + AMP + H+  (cytosol)
   Genes: MYCCH_RS15685

48. 2'-Deoxyguanosine 5'-diphosphate:oxidized-thioredoxin 2'-oxidoreductase, EC 1.17.4.1
   GDP + trdrd => H2O + dGDP + trdox  (cytosol)
   Genes: MYCCH_RS08715 and MYCCH_RS08710 and MYCCH_RS08775

49. Deoxyadenosine aminohydrolase, EC 3.5.4.4
   H2O + H+ + Deoxyadenosine => NH3 + Deoxyinosine  (cytosol)
   Genes: MYCCH_RS05905

50. Adenosine aminohydrolase, EC 3.5.4.4
   H2O + H+ + Adenosine => NH3 + Inosine  (cytosol)
   Genes: MYCCH_RS05905

Genes: MYCCH_RS23160, MYCCH_RS05975, MYCCH_RS22070, MYCCH_RS29015, MYCCH_RS18705, MYCCH_RS26130, MYCCH_RS04785, MYCCH_RS06470, MYCCH_RS06475, MYCCH_RS05540, MYCCH_RS11320, MYCCH_RS21945, MYCCH_RS16835, MYCCH_RS02170, MYCCH_RS16350, MYCCH_RS11755, MYCCH_RS22045, MYCCH_RS20810, MYCCH_RS12945, MYCCH_RS19250, MYCCH_RS22095, MYCCH_RS08715, MYCCH_RS08710, MYCCH_RS08775, MYCCH_RS18710, MYCCH_RS11325, MYCCH_RS13095, MYCCH_RS08755, MYCCH_RS13810, MYCCH_RS14385, MYCCH_RS18180, MYCCH_RS16240, MYCCH_RS03875, MYCCH_RS18875, MYCCH_RS21735, MYCCH_RS16235, MYCCH_RS23625, MYCCH_RS07590, MYCCH_RS19700, MYCCH_RS17060, MYCCH_RS12535, MYCCH_RS11460, MYCCH_RS23260, MYCCH_RS18400, MYCCH_RS13675, MYCCH_RS13680, MYCCH_RS13685, MYCCH_RS13695, MYCCH_RS13700, MYCCH_RS13690, MYCCH_RS21935, MYCCH_RS05470, MYCCH_RS13645, MYCCH_RS05475, MYCCH_RS21970, MYCCH_RS22005, MYCCH_RS22000, MYCCH_RS15685, MYCCH_RS08940, MYCCH_RS20815, MYCCH_RS05905

Subsystem: Purine metabolism